One subsystem of Path2Models BMID000000141961, a genome-scale metabolic model of Methanobacterium sp. (strain AL-21): 5 reactions and 8 genes.
The model assigns no subsystems; reactions are grouped by the KEGG pathway of their KEGG reaction, so a group may be only a fragment of its pathway. Arrows are two-way because the pipeline did not curate directions.

reaction | equation | compartment | EC | gene rule | PMID
UDP-N-acetylmuramoyl-L-alanyl-D-glutamate:(L)-meso-2,6-diaminoheptanedioate gamma-ligase (ADP-forming) | H(+) + UDP-N-acetylmuramoyl-L-alanyl-D-gamma-glutamyl-meso-2,6-diaminoheptanedioate(4-) + ADP + phosphate <-> ATP + meso-2,6-diaminopimelic acid dizwitterion + UDP-N-acetylmuramoyl-L-alanyl-D-glutamate(4-) | intracellular | 6.3.2.13 | Metbo_2215 | -
UDP-N-acetylmuramoyl-L-alanine:D-glutamate ligase(ADP-forming) | H(+) + ADP + phosphate + UDP-N-acetylmuramoyl-L-alanyl-D-glutamate(4-) <-> UDP-N-acetylmuramoyl-L-alaninate(3-) + ATP + D-glutamate | intracellular | 6.3.2.9 | Metbo_2216 or Metbo_2264 or MetaCyc_GI5U_2260_MONOMER or MetaCyc_GI5U_2308_MONOMER | -
UDP-N-acetyl-D-glucosamine:N-acetyl-alpha-D-muramyl(oyl-L-Ala-gamma-D-Glu-L-Lys-D-Ala-D-Ala)-diphosphoundecaprenol 4-beta-N-acetylglucosaminlytransferase | H(+) + undecaprenyldiphosphonato-N-acetyl-(N-acetylglucosaminyl)muramoyl-L-alanyl-gamma-D-glutamyl-L-lysyl-D-alanyl-D-alanine + UDP <-> undecaprenyldiphosphonato-N-acetylmuramoyl-L-alanyl-D-gamma-glutamyl-L-lysyl-D-alanyl-D-alanine + UDP-N-acetyl-alpha-D-glucosamine(2-) | intracellular | 2.4.1.227 | Metbo_2055 | -
UDPMurAc(oyl-L-Ala-D-gamma-Glu-L-Lys-D-Ala-D-Ala):undecaprenyl-phosphate phospho-N-acetylmuramoyl-pentapeptide-transferase | undecaprenyldiphosphonato-N-acetylmuramoyl-L-alanyl-D-gamma-glutamyl-L-lysyl-D-alanyl-D-alanine + UMP(2-) <-> UDP-N-acetyl-alpha-D-muramoyl-L-alanyl-gamma-D-glutamyl-L-lysyl-D-alanyl-D-alanine + ditrans,octacis-undecaprenyl phosphate | intracellular | 2.7.8.13 | Metbo_2214 | -
UDP-N-acetylmuramoyl-L-alanyl-gamma-D-glutamyl-meso-2,6-diaminopimeloyl-D-alanyl-D-alanine:undecaprenyl-phosphate phospho-N-acetylmuramoyl-pentapeptide-transferase | UDP-N-acetylmuramoyl-L-alanyl-D-glutamyl-6-carboxy-L-lysyl-D-alanyl-D-alanine + ditrans,octacis-undecaprenyl phosphate <-> N-acetylmuramoyl-L-alanyl-D-glutamyl-meso-2,6-diaminopimelyl-D-alanyl-D-alanine-diphosphoundecaprenol + UMP(2-) | intracellular | 2.7.8.13 | MetaCyc_GI5U_2258_MONOMER | -

Subsystem: Peptidoglycan biosynthesis